Cardiolipin Biosynthesis CL(i-13:0/i-12:0/a-25:0/18:2(9Z,11Z)) (SMP0056974, PW057895)

Organism: Homo sapiens
Category: Metabolite Pathway / Disease

Summary
Cardiolipin (CL) is an important component of the inner mitochondrial membrane where it constitutes about 20% of the total lipid composition. It is essential for the optimal function of numerous enzymes that are involved in mitochondrial energy metabolism. (Wikipedia) Cardiolipin biosynthesis occurs mainly in the mitochondria, but there also exists an alternative synthesis route for CDP-diacylglycerol that takes place in the endoplasmic reticulum. This second route may supplement this pathway. All membrane-localized enzymes are coloured dark green in the image. First, dihydroxyacetone phosphate (or glycerone phosphate) from glycolysis is used by the cytosolic enzyme glycerol-3-phosphate dehydrogenase [NAD(+)] to synthesize sn-glycerol 3-phosphate. Second, the mitochondrial outer membrane enzyme glycerol-3-phosphate acyltransferase esterifies an acyl-group to the sn-1 position of sn-glycerol 3-phosphate to form 1-acyl-sn-glycerol 3-phosphate (lysophosphatidic acid or LPA). Third, the enzyme 1-acyl-sn-glycerol-3-phosphate acyltransferase converts LPA into phosphatidic acid (PA or 1,2-diacyl-sn-glycerol 3-phosphate) by esterifying an acyl-group to the sn-2 position of the glycerol backbone. PA is then transferred to the inner mitochondrial membrane to continue cardiolipin synthesis. Fourth, magnesium-dependent phosphatidate cytidylyltransferase catalyzes the conversion of PA into CDP-diacylglycerol. Fifth, CDP-diacylglycerol--glycerol-3-phosphate 3-phosphatidyltransferase synthesizes phosphatidylglycerophosphate (PGP). Sixth, phosphatidylglycerophosphatase and protein-tyrosine phosphatase dephosphorylates PGP to form phosphatidylglycerol (PG). Last, cardiolipin synthase catalyzes the synthesis of cardiolipin by transferring a phosphatidyl group from a second CDP-diacylglycerol to PG. It requires a divalent metal cation cofactor. Newly synthesized cardiolipins undergo remodeling, a process carried out by the enzyme tafazzin. A mutated tafazzin gene disrupts this post-synthetic remodeling and causes Barth syndrome (BTHS), an X-linked human disease (PMID: 16973164). BTHS patients seem to lack acyl specificity and consequently, many potential cardiolipin species can exist (PMID: 16226238).

Reactions and transport
1. NADH + Dihydroxyacetone phosphate + Hydrogen Ion => NAD + Glycerol 3-phosphate; enzyme: Glycerol-3-phosphate dehydrogenase [NAD(+)], cytoplasmic (GPD1)
2. Isotridecanoyl-CoA + Glycerol 3-phosphate => Coenzyme A + LPA(i-13:0/0:0); enzyme: Glycerol-3-phosphate acyltransferase 1, mitochondrial (GPAM)
3. LPA(i-13:0/0:0) + Isododecanoyl-CoA => Coenzyme A + PA(i-13:0/i-12:0); enzyme: 1-acyl-sn-glycerol-3-phosphate acyltransferase epsilon (AGPAT5)
4. Cytidine triphosphate + PA(i-13:0/i-12:0) => CDP-DG(i-13:0/i-12:0) + Pyrophosphate; enzyme: Phosphatidate cytidylyltransferase 2 (CDS2); EC 2.7.7.41
5. CDP-DG(i-13:0/i-12:0) + Glycerol 3-phosphate => Cytidine monophosphate + PGP(i-13:0/i-12:0); enzyme: CDP-diacylglycerol--glycerol-3-phosphate 3-phosphatidyltransferase, mitochondrial (PGS1); EC 2.7.8.5
6. Water + PGP(i-13:0/i-12:0) => PG(i-13:0/i-12:0) + Phosphate; enzyme: Phosphatidylglycerophosphatase and protein-tyrosine phosphatase 1 (PTPMT1)
7. CDP-DG(a-25:0/18:2(9Z,11Z)) + PG(i-13:0/i-12:0) => Cytidine monophosphate + CL(i-13:0/i-12:0/a-25:0/18:2(9Z,11Z)); enzyme: Cardiolipin synthase (CRLS1)

Linked pathways
Glycolysis via Dihydroxyacetone phosphate

Proteins
Phosphatidate cytidylyltransferase 2 (CDS2, O95674); Cardiolipin synthase (CRLS1, Q9UJA2); CDP-diacylglycerol--glycerol-3-phosphate 3-phosphatidyltransferase, mitochondrial (PGS1, Q32NB8); Glycerol-3-phosphate acyltransferase 1, mitochondrial (GPAM, Q9HCL2); Glycerol-3-phosphate dehydrogenase [NAD(+)], cytoplasmic (GPD1, P21695); Phosphatidylglycerophosphatase and protein-tyrosine phosphatase 1 (PTPMT1, Q8WUK0); 1-acyl-sn-glycerol-3-phosphate acyltransferase epsilon (AGPAT5, Q9NUQ2)

Metabolites
CDP-DG(a-25:0/18:2(9Z,11Z)); CDP-DG(i-13:0/i-12:0); CL(i-13:0/i-12:0/a-25:0/18:2(9Z,11Z)); Coenzyme A; Cytidine monophosphate; Cytidine triphosphate; Dihydroxyacetone phosphate; Glycerol 3-phosphate; Hydrogen Ion; Isododecanoyl-CoA; Isotridecanoyl-CoA; LPA(i-13:0/0:0); NAD; NADH; PA(i-13:0/i-12:0); PG(i-13:0/i-12:0); PGP(i-13:0/i-12:0); Phosphate; Pyrophosphate; Water

References
PMID 16678169, PMID 21173190, PMID 22409430, PMID 18238778, PMID 16460752, PMID 24549054, PMID 7772607, PMID 14702039, PMID 17974005